Anaplerotic Reactions in an organism or community that the file does not name
Subsystem of SRR9222117.asm1 (Gibbons-Lab/2021_microbiome_course_data), a genome-scale metabolic model of an organism or community that the file does not name. It holds 4 reactions and 4 genes.
The model file names no subsystems; reactions are grouped by the subsystem or pathway that their identifiers have in BiGG, VMH, KEGG or MetaCyc, so a group may be only a fragment of its pathway.

reaction | equation | compartment | EC | gene rule | PMID
ME1: Malic enzyme (NAD) | L-Malate + NAD+ -> CO2 + NADH + Pyruvate | cytosol | 1.1.1.38, 1.1.1.39 | k141_178_57 | -
ME2: Malic enzyme (NADP) | L-Malate + NADP+ -> CO2 + NADPH + Pyruvate | cytosol | 1.1.1.40 | k141_178_57 | -
PPA: Inorganic diphosphatase | H2O + Diphosphate -> H+ + 2 Phosphate | cytosol | 3.6.1.1 | k141_19_41 or k141_69_39 or k141_7_45 | -
PPA2: Inorganic triphosphatase | H2O + Inorganic triphosphate -> H+ + Phosphate + Diphosphate | cytosol | 3.6.1.25 | k141_19_41 or k141_7_45 | -